Selenocompound metabolism in Prochlorococcus marinus subsp. pastoris str. CCMP1986
Subsystem of Model Exported from COBRA Toolbox (segrelab/Prochlorococcus_Model), a genome-scale metabolic model of Prochlorococcus marinus subsp. pastoris str. CCMP1986. It holds 12 reactions and 11 genes.

- ATP + Selenate → Diphosphate + Adenylylselenate in the cytoplasm. ATP:selenate adenylyltransferase, encoded by COBRAProtein91.
- FAD + 4 H+ + Adenylylselenate → AMP + FADH2 + Selenite in the cytoplasm. AMP,sulfite:(acceptor) oxidoreductase, no gene assigned.
- 3 NADPH + 3 H+ + Selenite → 3 H2O + 3 NADP+ + Hydrogen selenide in the cytoplasm. Hydrogen selenide:NADP+ oxidoreductase, encoded by COBRAProtein83 and COBRAProtein397.
- H2O + ATP + Hydrogen selenide ⇌ Orthophosphate + AMP + Selenophosphoric acid in the cytoplasm. ATP:selenide, water phosphotransferase, encoded by COBRAProtein127.
- O-Acetyl-L-serine + Hydrogen selenide → Acetate + L-Selenocysteine in the cytoplasm. O3-Acetyl-L-serine acetate-lyase, encoded by COBRAProtein37 and COBRAProtein158.
- L-Selenocysteine + Plastoquinol → L-Alanine + Hydrogen selenide + Plastoquinone in the cytoplasm. L-selenocysteine selenide-lyase, encoded by COBRAProtein21.
- H2O + L-Selenocystathionine ⇌ Ammonia + 2-Oxobutanoate + L-Selenocysteine in the cytoplasm. Selenocystathionine Lysteine-lyase, encoded by COBRAProtein159 and COBRAProtein160.
- O-Phospho-L-homoserine + L-Selenocysteine → Orthophosphate + L-Selenocystathionine in the cytoplasm. O-phosphorylhomoserine:selenocysteine Se-(3-amino-3-carboxypropyl)transferase, encoded by COBRAProtein159 and COBRAProtein160.
- H2O + L-Selenocystathionine → Ammonia + Pyruvate + Selenohomocysteine in the cytoplasm. Selenocystathionine L-homocysteine-lyase, no gene assigned.
- 5-Methyltetrahydrofolate + Selenohomocysteine → Tetrahydrofolate + L-Selenomethionine in the cytoplasm. 5-methyltetrahydropteroyltri-L-glutamate:L-selenohomocysteine Se-methyltransferase, encoded by COBRAProtein313.
- ATP + tRNA + L-Selenomethionine → Diphosphate + AMP + Selenomethionyl-tRNA(Met) in the cytoplasm. Selenomethionine:tRNAMet ligase, encoded by COBRAProtein311.
- H2O + L-Selenocystathionine → L-Serine + Selenohomocysteine in the cytoplasm. L-Serine hydro-lyase, encoded by COBRAProtein37 and COBRAProtein158.

Genes: COBRAProtein127, COBRAProtein83, COBRAProtein397, COBRAProtein21, COBRAProtein37, COBRAProtein158, COBRAProtein311, COBRAProtein91, COBRAProtein159, COBRAProtein160, COBRAProtein313